One subsystem of Path2Models BMID000000141263, a genome-scale metabolic model of Yersinia pestis (strain D182038): 13 reactions and 10 genes.
The model assigns no subsystems; reactions are grouped by the KEGG pathway of their KEGG reaction, so a group may be only a fragment of its pathway. Arrows are two-way because the pipeline did not curate directions.

reaction | equation | compartment | EC | gene rule | PMID
D-glyceraldehyde-3-phosphate aldose-ketose-isomerase | glycerone phosphate <-> D-glyceraldehyde 3-phosphate | intracellular | 5.3.1.1 | YPD8_0081 | -
1D-myo-Inositol 3-phosphate phosphohydrolase | H2O + 1D-myo-inositol 3-phosphate(2-) <-> myo-inositol + phosphate | intracellular | 3.1.3.25 | YPD8_2411 | -
myo-Inositol:NAD+ 2-oxidoreductase | H(+) + NADH(2-) + 2,4,6/3,5-pentahydroxycyclohexanone <-> myo-inositol + NAD(+) | intracellular | 1.1.1.18 | YPD8_2255 or YPD8_2256 | -
1D-myo-Inositol 4-phosphate phosphohydrolase | H2O + 1D-myo-inositol 4-phosphate(2-) <-> myo-inositol + phosphate | intracellular | 3.1.3.25 | YPD8_2411 | -
1D-myo-Inositol 1-phosphate phosphohydrolase | H2O + 1D-myo-inositol 1-phosphate(2-) <-> myo-inositol + phosphate | intracellular | 3.1.3.25 | YPD8_2411 | -
3-Oxopropanoate:NAD+ oxidoreductase (decarboxylating, CoA-acetylating) | CoA + 3-oxopropanoate + NAD(+) <-> NADH(2-) + CO(2) + acetyl-CoA(4-) | intracellular | 1.2.1.-, 1.2.1.18, 1.2.1.27 | YPD8_2253 | -
3-Oxopropanoate:NADP+ oxidoreductase (decarboxylating, CoA-acetylating) | CO(2) + acetyl-CoA(4-) + NADPH <-> CoA + 3-oxopropanoate + NADP(+) | intracellular | 1.2.1.-, 1.2.1.18 | YPD8_2253 | -
D-chiro-inositol:NAD+ oxidoreductase | H(+) + NADH(2-) + 2D-2,3,5/4,6-pentahydroxycyclohexanone <-> 1D-chiro-inositol + NAD(+) | intracellular | 1.1.1.18, 1.1.1.n6 | YPD8_2255 or YPD8_2256 | -
myo-inositol-hexakisphosphate 4-phosphohydrolase | H2O + 1D-myo-inositol hexakisphosphate <-> 1D-myo-inositol 1,2,3,5,6-pentakisphosphate(10-) + phosphate | intracellular | 3.1.3.26, 3.1.3.62 | YPD8_2084 | -
2,4,6/3,5-Pentahydroxycyclohexanone hydro-lyase | H(+) + 3D-3,5/4-trihydroxycyclohexane-1,2-dione + H2O <-> 2,4,6/3,5-pentahydroxycyclohexanone | intracellular | 4.2.1.44 | YPD8_2263 | -
3D-(3,5/4)-Trihydroxycyclohexane-1,2-dione acylhydrolase (decyclizing) | H(+) + 3D-3,5/4-trihydroxycyclohexane-1,2-dione + H2O <-> H(+) + 5-deoxy-D-glucuronate | intracellular | 3.7.1.-, 3.7.1.n2 | YPD8_2254 | -
5-Deoxy-glucuranate isomerase | 5-dehydro-2-deoxy-D-gluconate <-> 5-deoxy-D-glucuronate | intracellular | 5.3.1.-, 5.3.1.n1 | YPD8_2264 | -
ATP:5-dehydro-2-deoxy-D-gluconate 6-phosphotransferase | H(+) + 6-phosphonato-5-dehydro-2-deoxy-D-gluconate(3-) + ADP <-> 5-dehydro-2-deoxy-D-gluconate + ATP | intracellular | 2.7.1.92 | YPD8_2262 | -

Genes: YPD8_0081, YPD8_2253, YPD8_2411, YPD8_2255, YPD8_2256, YPD8_2084, YPD8_2263, YPD8_2254, YPD8_2264, YPD8_2262

Subsystem: Inositol phosphate metabolism